Nitrogen cycle - Providencia lanzhouensis
KEGG pathway plaz01310
Organism: Providencia lanzhouensis (Prokaryotes > Bacteria > Enterobacteria > Providencia)
Projected from a reference pathway through KEGG orthologs, so not all of it need apply to this organism.
Class: Pathway map

This map is essentially the same as map00910 Nitrogen metabolism, but an emphasis here is how chemical compounds are transformed as a biogeochemical cycle and how different microorganisms are involved in specific transformation processes represented by KEGG module M numbers. They include: nitrogen fixation of converting atmospheric nitrogen to ammonia by diazotrophs, such as Rhizobium and Klebsiella, nitrification or oxidation of ammonia to nitrite and nitrate by denitrifying bacteria, such as Nitrosospira, denitrification or reduction of nitrate ultimately to molecular nitrogen by denitrifying bacteria, such as Pseudomonas, dissimilatory nitrate reduction from nitrate to ammonia by many bacteria including Enterobacteria, and annamox or anaerobic ammonium oxidation for conversion of nitrite and ammonium ion directly to molecular nitrogen by certain Planctomycetota. In the nitrogen cycle, eukaryotes are involved only in the energy-consuming assimilatory nitrate reduction. More details of organism groups responsible for each transformation step can be viewed from Taxonomy mapping.

## Dissimilatory nitrate reduction, nitrate => ammonia (module M00530, partly present)
1) Nitrate => Nitrite. Nitrite + Acceptor + H2O <=> Nitrate + Reduced acceptor (R00798, EC 1.7.99.-). Catalysed by nitrate reductase (cytochrome): napA (ACIH2S_14400); nitrate reductase (cytochrome), electron transfer subunit: napB (ACIH2S_14385). Alternatively: 2 Ferrocytochrome + Nitrate <=> 2 Ferricytochrome + Nitrite + H2O (R03071, EC 1.9.6.1). Catalysed by nitrate reductase (cytochrome): napA.
2) Nitrite => Ammonia. Ammonia + 2 H2O + 6 Ferricytochrome c <=> Nitrite + 6 Ferrocytochrome c + 6 H+ (R05712, EC 1.7.2.2). Catalysed by nitrite reductase (cytochrome c-552): nrfA (ACIH2S_14415).
